One subsystem of AGORA2 Escherichia coli EC1738, a genome-scale metabolic model of Escherichia coli EC1738, version 2.01: 6 reactions and 2 genes.

1. 7-alpha-hydroxysteroid dehydrogenase
   Cholate + NAD+ <=> 3alpha,12alpha-Dihydroxy-7-oxo-5beta-cholanate + H+ + NADH  (cytosol)

2. 7-alpha hydroxysteroid dehydrogenase, NAD+ dependent, cholate specific, periplasmatic
   Cholate [periplasm] + NAD+ [cytosol] <=> 3alpha,12alpha-Dihydroxy-7-oxo-5beta-cholanate [periplasm] + H+ [cytosol] + NADH [cytosol]

3. 7-alpha hydroxysteroid dehydrogenase, NAD+ dependent, chenodeoxycholate specific, periplasmatic
   chenodeoxycholate [periplasm] + NAD+ [cytosol] <=> 7-Dehydrochenodeoxycholate [periplasm] + H+ [cytosol] + NADH [cytosol]

4. Glycodeoxycholate hydrolysis by bile salt hydrolase (EC 3.5.1.24), periplasmatic
   Glycodeoxycholic Acid + H2O => deoxycholic acid + Glycine + H+  (periplasm)

5. rxn03289
   3alpha,7alpha,12alpha,24-Tetrahydroxy-5beta-cholestanoyl-CoA + NAD+ <=> 3alpha,7alpha,12alpha-trihydroxy-24-oxo-5beta-cholestan-26-oyl-CoA(4-) + H+ + NADH  (cytosol)
   Genes: ECEC1738_RS02635 or ECEC1738_RS10040

6. Taurodeoxycholate hydrolysis by bile salt hydrolase (EC 3.5.1.24), periplasmatic
   H2O + Taurodeoxycholic acid => deoxycholic acid + Taurine  (periplasm)

Genes: ECEC1738_RS02635, ECEC1738_RS10040

Subsystem: Bile acid metabolism